A KEGG organism pathway
Organism: Salmonella enterica subsp. enterica serovar Typhimurium 798 (Prokaryotes > Bacteria > Enterobacteria > Salmonella)
Projected from a reference pathway through KEGG orthologs, so not all of it need apply to this organism.

## Reaction sequence 1
(1) Phosphatidate => CDP-diacylglycerol. CTP + Phosphatidate <=> Diphosphate + CDP-diacylglycerol (R01799, EC 2.7.7.41). Catalysed by phosphatidate cytidylyltransferase: cdsA (UMN798_0243).
(2) CDP-diacylglycerol => Phosphatidylserine. CDP-diacylglycerol + L-Serine <=> CMP + Phosphatidylserine (R01800, EC 2.7.8.8). Catalysed by CDP-diacylglycerol---serine O-phosphatidyltransferase: pssA (UMN798_2859).
(3) Phosphatidylserine => Phosphatidylethanolamine. Phosphatidylserine <=> Phosphatidylethanolamine + CO2 (R02055, EC 4.1.1.65). Catalysed by phosphatidylserine decarboxylase: psd (UMN798_4710).

## Further reactions
* 1,2-Diacyl-sn-glycerol => Phosphatidate. ATP + 1,2-Diacyl-sn-glycerol <=> ADP + Phosphatidate (R02240, EC 2.7.1.107). Catalysed by diacylglycerol kinase (ATP): dgkA (UMN798_4595).
* Phosphatidylcholine => 1-Acyl-sn-glycero-3-phosphocholine. Phosphatidylcholine + H2O <=> 1-Acyl-sn-glycero-3-phosphocholine + Fatty acid (R01315, EC 3.1.1.4). Catalysed by phospholipase A1/A2: pldA (UMN798_4296).
* Phosphatidylcholine => 2-Acyl-sn-glycero-3-phosphocholine. Phosphatidylcholine + H2O <=> 2-Acyl-sn-glycero-3-phosphocholine + Fatty acid (R01316, EC 3.1.1.32). Catalysed by phospholipase A1/A2: pldA.
* sn-Glycero-3-phosphocholine => sn-Glycerol 3-phosphate + Choline. sn-Glycero-3-phosphocholine + H2O <=> Choline + sn-Glycerol 3-phosphate (R01030, EC 3.1.4.46). Catalysed by glycerophosphoryl diester phosphodiesterase: glpQ (UMN798_2463), ugpQ (UMN798_3857).
* sn-Glycerol 3-phosphate <=> Glycerone phosphate. sn-Glycerol 3-phosphate + NAD+ <=> Glycerone phosphate + NADH + H+ (R00842, EC 1.1.1.94). Catalysed by glycerol-3-phosphate dehydrogenase (NAD(P)+): gpsA (UMN798_4020).
* 1-Acyl-sn-glycerol 3-phosphate => Phosphatidate. Phosphatidate + CoA <=> 1-Acyl-sn-glycerol 3-phosphate + Acyl-CoA (R02241, EC 2.3.1.51). Catalysed by 1-acyl-sn-glycerol-3-phosphate acyltransferase: plsC (UMN798_3451).
* sn-Glycerol 3-phosphate <=> Glycerone phosphate. sn-Glycerol 3-phosphate + NADP+ <=> Glycerone phosphate + NADPH + H+ (R00844, EC 1.1.1.94). Catalysed by glycerol-3-phosphate dehydrogenase (NAD(P)+): gpsA.
* sn-Glycerol 3-phosphate <=> Glycerone phosphate. sn-Glycerol 3-phosphate + FAD <=> Glycerone phosphate + FADH2 (R00848, EC 1.1.5.3). Catalysed by glycerol-3-phosphate dehydrogenase: glpA (UMN798_2465), glpD (UMN798_3829); glycerol-3-phosphate dehydrogenase subunit B: glpB (UMN798_2466); glycerol-3-phosphate dehydrogenase subunit C: glpC (UMN798_2467).
* sn-Glycerol 3-phosphate => 1-Acyl-sn-glycerol 3-phosphate. sn-Glycerol 3-phosphate + Acyl-CoA <=> 1-Acyl-sn-glycerol 3-phosphate + CoA (R00851, EC 2.3.1.15). Catalysed by glycerol-3-phosphate O-acyltransferase: plsB (UMN798_4594).
* sn-Glycerol 3-phosphate => 1-Acyl-sn-glycerol 3-phosphate. Acyl phosphate + sn-Glycerol 3-phosphate <=> 1-Acyl-sn-glycerol 3-phosphate + Orthophosphate (R12241, EC 2.3.1.275). Catalysed by acyl phosphate:glycerol-3-phosphate acyltransferase: UMN798_3489.
* Phosphatidylserine => 2-Acyl-sn-glycero-3-phosphoserine. Phosphatidylserine + H2O <=> 2-Acyl-sn-glycero-3-phosphoserine + Fatty acid (R04034, EC 3.1.1.32). Catalysed by phospholipase A1/A2: pldA.
* Ethanolamine <=> Acetaldehyde. Ethanolamine <=> Acetaldehyde + Ammonia (R00749, EC 4.3.1.7). Catalysed by ethanolamine ammonia-lyase large subunit: eutB (UMN798_2653); ethanolamine ammonia-lyase small subunit: eutC (UMN798_2652); ethanolamine utilization protein EutA: eutA (UMN798_2654).
* Phosphatidylethanolamine => 1-Acyl-sn-glycero-3-phosphoethanolamine. Phosphatidylethanolamine + H2O <=> 1-Acyl-sn-glycero-3-phosphoethanolamine + Fatty acid (R02053, EC 3.1.1.4). Catalysed by phospholipase A1/A2: pldA.
* sn-Glycero-3-phosphoethanolamine => Ethanolamine + sn-Glycerol 3-phosphate. sn-Glycero-3-phosphoethanolamine + H2O <=> Ethanolamine + sn-Glycerol 3-phosphate (R01470, EC 3.1.4.46). Catalysed by glycerophosphoryl diester phosphodiesterase: glpQ, ugpQ.
* Phosphatidylethanolamine => 2-Acyl-sn-glycero-3-phosphoethanolamine. Phosphatidylethanolamine + H2O <=> 2-Acyl-sn-glycero-3-phosphoethanolamine + Fatty acid (R02054, EC 3.1.1.32). Catalysed by phospholipase A1/A2: pldA.
* 2-Acyl-sn-glycero-3-phosphoethanolamine => Phosphatidylethanolamine. Acyl-[acyl-carrier protein] + 2-Acyl-sn-glycero-3-phosphoethanolamine <=> Acyl-carrier protein + Phosphatidylethanolamine (R04864, EC 2.3.1.40). Catalysed by acyl-[acyl-carrier-protein]-phospholipid O-acyltransferase / long-chain-fatty-acid--[acyl-carrier-protein] ligase: aas (UMN798_3270).
* CDP-diacylglycerol => Phosphatidate. CDP-diacylglycerol + H2O <=> CMP + Phosphatidate (R01797, EC 3.6.1.26). Catalysed by CDP-diacylglycerol pyrophosphatase: cdh (UMN798_4408).
* CDP-diacylglycerol => Phosphatidylglycerophosphate. CDP-diacylglycerol + sn-Glycerol 3-phosphate <=> CMP + Phosphatidylglycerophosphate (R01801, EC 2.7.8.5). Catalysed by CDP-diacylglycerol---glycerol-3-phosphate 3-phosphatidyltransferase: pgsA (UMN798_2052).
* Phosphatidylglycerophosphate => Phosphatidylglycerol. Phosphatidylglycerophosphate + H2O <=> Phosphatidylglycerol + Orthophosphate (R02029, EC 3.1.3.27). Catalysed by phosphatidylglycerophosphatase A: UMN798_0463; phosphatidylglycerophosphatase B: pgpB (UMN798_1799); phosphatidylglycerophosphatase C: yfhB (UMN798_2774).
* Phosphatidylglycerol => Cardiolipin. 2 Phosphatidylglycerol <=> Cardiolipin + Glycerol (R07390, EC 2.7.8.-). Catalysed by cardiolipin synthase A/B: ybhO (UMN798_0881), cls (UMN798_1832).
* Phosphatidylglycerol => Cardiolipin. Phosphatidylglycerol + Phosphatidylethanolamine <=> Cardiolipin + Ethanolamine (R11062, EC 2.7.8.-). Catalysed by cardiolipin synthase C: UMN798_1194.

## Other genes on the map
* pldB (UMN798_4300): lysophospholipase L2 [K01048; EC 3.1.1.5]

This pathway is Glycerophospholipid metabolism - Salmonella enterica subsp. enterica serovar Typhimurium 798.
KEGG pathway sef00564
Class: Metabolism > Lipid metabolism

## Modules complete in this genome
* Phosphatidylethanolamine (PE) biosynthesis, PA => PS => PE (M00093)
